(4Z,7Z,10Z,13Z,16Z)-docosapentaenoate biosynthesis (6-desaturase) in an organism or community that the file does not name
Subsystem of Mergem of CHO translated to metanetx (mergem v1.1.0) (natJimenez/eukaryo_methods), a genome-scale metabolic model of an organism or community that the file does not name. It holds 13 reactions and 32 genes.

1. enoyl-CoA hydratase (MNXR120666)
   (3S,6Z,9Z,12Z,15Z,18Z)-3-hydroxytetracosapentaenoyl-CoA <=> (2E,6Z,9Z,12Z,15Z,18Z)-tetracosahexaenoyl-CoA + H2O  (cytosol)
   Genes: gp_EGV__NINE____FIVE____EIGHT____FOUR____TWO______FOUR____SIX______ONE__ or gp_EGW__ONE____ONE____FOUR____SIX____THREE______FOUR____SIX______ONE__ or gp_EGW__ZERO____TWO____ZERO____NINE____TWO______FOUR____SIX______ONE__ or gp_EGW__ONE____ZERO____ZERO____SEVEN____SIX______FOUR____SIX______ONE__ or gp_EGV__NINE____SEVEN____NINE____FOUR____NINE______FOUR____SIX______ONE__ or gp_EGV__NINE____FIVE____EIGHT____FOUR____THREE______FOUR____SIX______ONE__ or gp_EGW__ZERO____NINE____SEVEN____FOUR____FIVE______FOUR____SIX______ONE__ or gp_EGV__NINE____FIVE____NINE____ZERO____ZERO______FOUR____SIX______ONE__

2. RXN-16079 (MNXR119827)
   malonyl-CoA + arachidonoyl-CoA + H+ => (7Z,10Z,13Z,16Z)-3-oxodocosatetraenoyl-CoA + CoA + CO2  (cytosol)

3. 3-oxodocosatetraenoyl-CoA reductase (MNXR119860)
   (7Z,10Z,13Z,16Z)-3-oxodocosatetraenoyl-CoA + NADPH + H+ => (3R,7Z,10Z,13Z,16Z)-3-hydroxydocosatetraenoyl-CoA + NADP+  (cytosol)
   Genes: gp_EGW__ONE____THREE____ONE____ONE____FOUR______FOUR____SIX______ONE__ or gp_EGV__NINE____FOUR____ONE____TWO____FIVE______FOUR____SIX______ONE__

4. RXN-16113 (MNXR119861)
   (3R,7Z,10Z,13Z,16Z)-3-hydroxydocosatetraenoyl-CoA => (2E,7Z,10Z,13Z,16Z)-docosa-2,7,10,13,16-pentaenoyl-CoA + H2O  (cytosol)
   Genes: gp_EGW__ONE____ZERO____NINE____SEVEN____FOUR______FOUR____SIX______ONE__ or gp_EGV__NINE____SIX____FOUR____ONE____ZERO______FOUR____SIX______ONE__ or gp_EGV__NINE____FIVE____EIGHT____EIGHT____SEVEN______FOUR____SIX______ONE__ or gp_EGW__ZERO____TWO____ZERO____FIVE____THREE______FOUR____SIX______ONE__

5. RXN-16114 (MNXR189307)
   (2E,7Z,10Z,13Z,16Z)-docosa-2,7,10,13,16-pentaenoyl-CoA + NADPH + H+ => adrenoyl-CoA + NADP+  (cytosol)
   Genes: gp_EGW__ZERO____ZERO____SIX____FIVE____EIGHT______FOUR____SIX______ONE__ or gp_EGV__NINE____FOUR____FOUR____ONE____TWO______FOUR____SIX______ONE__ or gp_EGW__ZERO____THREE____TWO____NINE____SEVEN______FOUR____SIX______ONE__ or gp_EGW__ZERO____SIX____EIGHT____ONE____ZERO______FOUR____SIX______ONE__

6. RXN-16081 (MNXR119829)
   malonyl-CoA + adrenoyl-CoA + H+ => (9Z,12Z,15Z,18Z)-3-oxotetracosatetraenoyl-CoA + CoA + CO2  (cytosol)

7. RXN-17109 (MNXR120662)
   (9Z,12Z,15Z,18Z)-3-oxotetracosatetraenoyl-CoA + NADPH + H+ => (3R,9Z,12Z,15Z,18Z)-3-hydroxytetracosatetraenoyl-CoA + NADP+  (cytosol)
   Genes: gp_EGW__ONE____THREE____ONE____ONE____FOUR______FOUR____SIX______ONE__ or gp_EGV__NINE____FOUR____ONE____TWO____FIVE______FOUR____SIX______ONE__

8. RXN-17110 (MNXR120663)
   (3R,9Z,12Z,15Z,18Z)-3-hydroxytetracosatetraenoyl-CoA => (2E,9Z,12Z,15Z,18Z)-tetracosapentaenoyl-CoA + H2O  (cytosol)
   Genes: gp_EGW__ONE____ZERO____NINE____SEVEN____FOUR______FOUR____SIX______ONE__ or gp_EGV__NINE____SIX____FOUR____ONE____ZERO______FOUR____SIX______ONE__ or gp_EGV__NINE____FIVE____EIGHT____EIGHT____SEVEN______FOUR____SIX______ONE__ or gp_EGW__ZERO____TWO____ZERO____FIVE____THREE______FOUR____SIX______ONE__

9. RXN-17111 (MNXR120664)
   (2E,9Z,12Z,15Z,18Z)-tetracosapentaenoyl-CoA + NADPH + H+ => (9Z,12Z,15Z,18Z)-tetracosatetraenoyl-CoA + NADP+  (cytosol)
   Genes: gp_EGW__ZERO____ZERO____SIX____FIVE____EIGHT______FOUR____SIX______ONE__ or gp_EGV__NINE____FOUR____FOUR____ONE____TWO______FOUR____SIX______ONE__ or gp_EGW__ZERO____THREE____TWO____NINE____SEVEN______FOUR____SIX______ONE__ or gp_EGW__ZERO____SIX____EIGHT____ONE____ZERO______FOUR____SIX______ONE__

10. (9Z,12Z,15Z,18Z)-tetracosatetraenoyl-CoA 6-desaturase (MNXR151002)
   (9Z,12Z,15Z,18Z)-tetracosatetraenoyl-CoA + dioxygen + 2 a ferrocytochrome b5 + 2 H+ => (6Z,9Z,12Z,15Z,18Z)-tetracosapentaenoyl-CoA + 2 H2O + 2 a ferricytochrome b5  (cytosol)
   Genes: gp_EGW__ONE____FOUR____FOUR____ZERO____THREE______FOUR____SIX______ONE__ or gp_EGW__ZERO____ONE____FIVE____TWO____NINE______FOUR____SIX______ONE__ or gp_EGW__ONE____TWO____NINE____THREE____SEVEN______FOUR____SIX______ONE__ or gp_EGW__ONE____ONE____SEVEN____FIVE____TWO______FOUR____SIX______ONE__

11. acyl-CoA oxidase (MNXR150113)
   (6Z,9Z,12Z,15Z,18Z)-tetracosapentaenoyl-CoA + dioxygen => (2E,6Z,9Z,12Z,15Z,18Z)-tetracosahexaenoyl-CoA + hydrogen peroxide  (cytosol)
   Genes: gp_EGW__ZERO____ZERO____EIGHT____TWO____THREE______FOUR____SIX______ONE__ or gp_EGW__ONE____ONE____TWO____ZERO____TWO______FOUR____SIX______ONE__ or gp_EGW__ZERO____FOUR____SIX____SEVEN____THREE______FOUR____SIX______ONE__ or gp_EGV__NINE____ONE____FIVE____NINE____NINE______FOUR____SIX______ONE__ or gp_EGW__ZERO____ZERO____EIGHT____TWO____EIGHT______FOUR____SIX______ONE__ or gp_EGW__ZERO____FOUR____NINE____SIX____FOUR______FOUR____SIX______ONE__

12. RXN-17115 (MNXR120667)
   (3S,6Z,9Z,12Z,15Z,18Z)-3-hydroxytetracosapentaenoyl-CoA + NAD+ => (6Z,9Z,12Z,15Z,18Z)-3-oxotetracosapentaenoyl-CoA + NADH + H+  (cytosol)

13. acetyl-CoA C-acyltransferase (MNXR111536)
   (6Z,9Z,12Z,15Z,18Z)-3-oxotetracosapentaenoyl-CoA + CoA => (4Z,7Z,10Z,13Z,16Z)-docosapentaenoyl-CoA + acetyl-CoA  (cytosol)
   Genes: gp_EGV__NINE____SEVEN____NINE____FIVE____ZERO______FOUR____SIX______ONE__ or gp_EGW__ZERO____FIVE____SEVEN____THREE____THREE______FOUR____SIX______ONE__ or gp_EGV__NINE____FIVE____EIGHT____FOUR____TWO______FOUR____SIX______ONE__ or gp_EGW__ZERO____ZERO____EIGHT____TWO____THREE______FOUR____SIX______ONE__ or gp_EGW__ZERO____FIVE____SEVEN____THREE____TWO______FOUR____SIX______ONE__ or gp_EGW__ONE____FOUR____ONE____EIGHT____SIX______FOUR____SIX______ONE__ or gp_EGV__NINE____FIVE____EIGHT____FOUR____THREE______FOUR____SIX______ONE__ or gp_EGW__ZERO____ZERO____EIGHT____TWO____EIGHT______FOUR____SIX______ONE__